A KEGG organism pathway
Organism: Marinobacter sp. Arc7-DN-1 (Prokaryotes > Bacteria > other Gammaproteobacteria > Marinobacter)
The steps and any description are KEGG's general ones. This genome's genes are matched to them by orthology.

## Reactions
- 3-[(3aS,4S,5R,7aS)-5-Hydroxy-7a-methyl-1-oxooctahydro-1H-inden-4-yl]-3-oxopropanoyl-CoA => Acetyl-CoA + (3aS,4S,5R,7aS)-5-Hydroxy-7a-methyl-1-oxooctahydro-1H-indene-4-carboxyl-CoA. 3-[(3aS,4S,5R,7aS)-5-Hydroxy-7a-methyl-1-oxooctahydro-1H-inden-4-yl]-3-oxopropanoyl-CoA + CoA <=> (3aS,4S,5R,7aS)-5-Hydroxy-7a-methyl-1-oxooctahydro-1H-indene-4-carboxyl-CoA + Acetyl-CoA (R13479, EC 2.3.1.16). Catalysed by acetyl-CoA acyltransferase: fadA (D0851_00910).
- 9-Carboxy-6-methyl-3,7-dioxononanoyl-CoA => Acetyl-CoA + 7-Carboxy-4-methyl-5-oxoheptanoyl-CoA. 9-Carboxy-6-methyl-3,7-dioxononanoyl-CoA + CoA <=> 7-Carboxy-4-methyl-5-oxoheptanoyl-CoA + Acetyl-CoA (R13483, EC 2.3.1.16). Catalysed by acetyl-CoA acyltransferase: fadA.
- (25R)-3-Oxocholest-4-en-26-oyl-CoA <=> (25S)-3-Oxocholest-4-en-26-oyl-CoA (R13462, EC 5.1.99.4). Catalysed by alpha-methylacyl-CoA racemase: D0851_19100.
- 3,24-Dioxocholest-4-en-26-oyl-CoA => Propanoyl-CoA + 3-Oxochol-4-en-24-oyl-CoA. 3,24-Dioxocholest-4-en-26-oyl-CoA + CoA <=> 3-Oxochol-4-en-24-oyl-CoA + Propanoyl-CoA (R13467, EC 2.3.1.16). Catalysed by acetyl-CoA acyltransferase: fadA.
- 3,22-Dioxochol-4-en-24-oyl-CoA => Acetyl-CoA + 3-Oxopregnene-20-carboxyl-CoA. 3,22-Dioxochol-4-en-24-oyl-CoA + CoA <=> 3-Oxopregnene-20-carboxyl-CoA + Acetyl-CoA (R13471, EC 2.3.1.16). Catalysed by acetyl-CoA acyltransferase: fadA.

This pathway is Steroid degradation - Marinobacter sp. Arc7-DN-1.
KEGG pathway mara00984
Class: Metabolism > Xenobiotics biodegradation and metabolism
